One subsystem of CS_bin_20_pep (JianfengLiu1/Biohydrogen_GEMs_iMeta), a genome-scale metabolic model of an organism or community that the file does not name: 10 reactions and 4 genes.
The model file names no subsystems; reactions are grouped by the subsystem or pathway that their identifiers have in BiGG, VMH, KEGG or MetaCyc, so a group may be only a fragment of its pathway.

- L-Arginine [extracellular space] + ATP [cytosol] + H2O [cytosol] => ADP [cytosol] + L-Arginine [cytosol] + H+ [cytosol] + Phosphate [cytosol]. L-arginine transport via ABC system (EC 3.6.3.21), encoded by CS_bin_20_GM000157.
- L-Asparagine [extracellular space] + ATP [cytosol] + H2O [cytosol] => ADP [cytosol] + L-Asparagine [cytosol] + H+ [cytosol] + Phosphate [cytosol]. L-asparagine transport via ABC system, encoded by CS_bin_20_GM000157.
- ATP [cytosol] + Glycine [extracellular space] + H2O [cytosol] => ADP [cytosol] + Glycine [cytosol] + H+ [cytosol] + Phosphate [cytosol]. Glycine transport via ABC system, encoded by CS_bin_20_GM000157.
- ATP [cytosol] + H2O [cytosol] + L-Lysine [extracellular space] => ADP [cytosol] + H+ [cytosol] + L-Lysine [cytosol] + Phosphate [cytosol]. L-lysine transport via ABC system (EC 3.6.3.21), encoded by CS_bin_20_GM000157.
- ATP [cytosol] + H2O [cytosol] + Sodium [extracellular space] => ADP [cytosol] + H+ [cytosol] + Sodium [cytosol] + Phosphate [cytosol]. NAabc, encoded by CS_bin_20_GM001788.
- ATP [cytosol] + H2O [cytosol] + L-Phenylalanine [extracellular space] => ADP [cytosol] + H+ [cytosol] + L-Phenylalanine [cytosol] + Phosphate [cytosol]. PHEabc, encoded by CS_bin_20_GM000157.
- ATP [cytosol] + H2O [cytosol] + L-Serine [extracellular space] => ADP [cytosol] + H+ [cytosol] + Phosphate [cytosol] + L-Serine [cytosol]. L-serine transport via ABC system, encoded by CS_bin_20_GM000157.
- ATP [cytosol] + H2O [cytosol] + L-Threonine [extracellular space] => ADP [cytosol] + H+ [cytosol] + Phosphate [cytosol] + L-Threonine [cytosol]. L-threonine transport via ABC system, encoded by CS_bin_20_GM000157 or (CS_bin_20_GM000954 and CS_bin_20_GM001878).
- ATP [cytosol] + H2O [cytosol] + L-Tryptophan [extracellular space] => ADP [cytosol] + H+ [cytosol] + Phosphate [cytosol] + L-Tryptophan [cytosol]. TRPabc, encoded by CS_bin_20_GM000157.
- ATP [cytosol] + H2O [cytosol] + L-Tyrosine [extracellular space] => ADP [cytosol] + H+ [cytosol] + Phosphate [cytosol] + L-Tyrosine [cytosol]. TYRabc, encoded by CS_bin_20_GM000157.

Genes: CS_bin_20_GM000157, CS_bin_20_GM001788, CS_bin_20_GM000954, CS_bin_20_GM001878

Subsystem: ATP-driven transport